Cardiolipin Biosynthesis CL(i-12:0/i-19:0/i-20:0/23:0) (SMP0525000)

Organism: Mus musculus
Category: Metabolite Pathway / Metabolic

Description
Cardiolipin (CL) is an important component of the inner mitochondrial membrane where it constitutes about 20% of the total lipid composition. It is essential for the optimal function of numerous enzymes that are involved in mitochondrial energy metabolism (Wikipedia). Cardiolipin biosynthesis occurs mainly in the mitochondria, but there also exists an alternative synthesis route for CDP-diacylglycerol that takes place in the endoplasmic reticulum. This second route may supplement this pathway. All membrane-localized enzymes are coloured dark green in the image. First, dihydroxyacetone phosphate (or glycerone phosphate) from glycolysis is used by the cytosolic enzyme glycerol-3-phosphate dehydrogenase [NAD(+)] to synthesize sn-glycerol 3-phosphate. Second, the mitochondrial outer membrane enzyme glycerol-3-phosphate acyltransferase esterifies an acyl-group to the sn-1 position of sn-glycerol 3-phosphate to form 1-acyl-sn-glycerol 3-phosphate (lysophosphatidic acid or LPA). Third, the enzyme 1-acyl-sn-glycerol-3-phosphate acyltransferase converts LPA into phosphatidic acid (PA or 1,2-diacyl-sn-glycerol 3-phosphate) by esterifying an acyl-group to the sn-2 position of the glycerol backbone. PA is then transferred to the inner mitochondrial membrane to continue cardiolipin synthesis. Fourth, magnesium-dependent phosphatidate cytidylyltransferase catalyzes the conversion of PA into CDP-diacylglycerol. Fifth, CDP-diacylglycerol--glycerol-3-phosphate 3-phosphatidyltransferase synthesizes phosphatidylglycerophosphate (PGP). Sixth, phosphatidylglycerophosphatase and protein-tyrosine phosphatase dephosphorylates PGP to form phosphatidylglycerol (PG). Last, cardiolipin synthase catalyzes the synthesis of cardiolipin by transferring a phosphatidyl group from a second CDP-diacylglycerol to PG. It requires a divalent metal cation cofactor.

Reactions among these elements
1. Dihydroxyacetone phosphate + NADH => Glycerol 3-phosphate + NAD; catalyst: Glycerol-3-phosphate dehydrogenase [NAD(+)], cytoplasmic (Gpd1)
2. Isododecanoyl-CoA + Glycerol 3-phosphate => Coenzyme A + LysoPA(i-12:0/0:0); catalyst: Glycerol-3-phosphate acyltransferase
3. LysoPA(i-12:0/0:0) + Isononadecanoyl-CoA => PA(i-12:0/i-19:0) + Coenzyme A; catalyst: 1-Acyl-sn-glycerol-3-phosphate acyltransferase epsilon
4. Cytidine triphosphate + PA(i-12:0/i-19:0) => Pyrophosphate + CDP-DG(i-12:0/i-19:0); catalyst: Phosphatidate cytidylyltransferase 2
5. CDP-DG(i-12:0/i-19:0) + Glycerol 3-phosphate => PGP(i-12:0/i-19:0) + Cytidine monophosphate; catalyst: CDP-diacylglycerol--glycerol-3-phosphate 3-phosphatidyltransferase, mitochondrial

Proteins
Glycerol-3-phosphate dehydrogenase [NAD(+)], cytoplasmic (Gpd1, P13707); Glycerol-3-phosphate dehydrogenase [NAD(+)], cytoplasmic (Gpd1, Q5DTS5); 1-Acyl-sn-glycerol-3-phosphate acyltransferase epsilon (Agpat5, Q9D1E8); 1-acyl-sn-glycerol-3-phosphate acyltransferase epsilon (Agpat5, Q8CGN6); Phosphatidate cytidylyltransferase 2 (Cds2, Q99L43); Phosphatidate cytidylyltransferase 2 (Cds2, Q6NSU1); CDP-diacylglycerol--glycerol-3-phosphate 3-phosphatidyltransferase, mitochondrial (Pgs1, Q8BHF7); CDP-diacylglycerol--glycerol-3-phosphate 3-phosphatidyltransferase, mitochondrial (Pgs1, Q8R4R7); Phosphatidylglycerophosphatase and protein-tyrosine phosphatase 1 (Ptpmt1, Q66GT5); Phosphatidylglycerophosphatase and protein-tyrosine phosphatase 1 (Ptpmt1, Q9D622); Glycerol-3-phosphate acyltransferase; Cardiolipin synthase

Genes in the diagram
Gpam, Crls1

Metabolites
CDP-DG(i-12:0/i-19:0); Coenzyme A; Cytidine monophosphate; Cytidine triphosphate; Dihydroxyacetone phosphate; Glycerol 3-phosphate; Hydrogen Ion; Isododecanoyl-CoA; Isononadecanoyl-CoA; LysoPA(i-12:0/0:0); NAD; NADH; PA(i-12:0/i-19:0); PG(16:0/16:0); PGP(i-12:0/i-19:0); Phosphate; Pyrophosphate; Water

References
PMID 3027100, PMID 3755721, PMID 3015943, PMID 1721057, PMID 16682971, PMID 16141072